reduced_model_S8 (LewisLabUCSD/iCHO3K): FATTY ACID METABOLISM (part 4 of 8)
Organism: an organism or community that the file does not name
1377 reactions and 130 genes.

541. Carnitine O-Palmitoyltransferase (HMR_2739)
   l-carnitine + all-cis-10,13,16,19-docosatetraenoyl-coa <-> CoA + 10z,13z,16z,19z-docosatetraenoylcarnitine  (cytosol)
   Genes: Cpt1a or Cpt1c or Cpt1b

542. Carnitine O-Palmitoyltransferase (HMR_2768)
   l-carnitine + cis,cis-11,14-eicosadienoyl-coa <-> CoA + 11z,14z-eicosadienoylcarnitine  (cytosol)
   Genes: Cpt1a or Cpt1c or Cpt1b

543. Carnitine O-Palmitoyltransferase (HMR_2771)
   l-carnitine + 13z,16z-docosadienoyl coenzyme a <-> H+ + CoA + 13z,16z-docosadienoylcarnitine  (cytosol)
   Genes: Cpt1a or Cpt1c or Cpt1b

544. Carnitine O-Palmitoyltransferase (HMR_2774)
   l-carnitine + cis,cis,cis-10,13,16-docosatrienoyl-coa <-> CoA + 10z,13z,16z-docosatrienoylcarnitine  (cytosol)
   Genes: Cpt1a or Cpt1c or Cpt1b

545. carnitine fatty-acyl transferase (HPDCACRNCPT1)
   l-carnitine + heptadecanoyl coa <-> CoA + heptadecanoyl carnitine  (cytosol)
   Genes: Cpt1c or Cpt1b or Cpt1a

546. heptadecanoate transport into the mitochondria (HPDCACRNt)
   heptadecanoyl carnitine [cytosol] -> heptadecanoyl carnitine [mitochondrion]
   Genes: Slc25a20

547. heptadecanoate transport into the mitochondria (HPDCACRNCPT2)
   CoA + heptadecanoyl carnitine -> l-carnitine + heptadecanoyl coa  (mitochondrion)
   Genes: Cpt2

548. acyl-CoA dehydrogenase (n-C17:0) (ACOAD170m)
   FAD + heptadecanoyl coa -> FADH2 + (2e)-heptadecenoyl-coa  (mitochondrion)
   Genes: Acadm or Acadl or Acadvl or Acad9

549. 3-hydroxyacyl-CoA dehydratase (n-C17:0) (3HAD170m)
   h2o + (2e)-heptadecenoyl-coa -> 3-hydroxyheptadecanoyl-coa  (mitochondrion)
   Genes: Hadha

550. 3-hydroxyacyl-CoA dehydrogenase (n-C17:0) (3HDH170m)
   NAD+ + 3-hydroxyheptadecanoyl-coa -> H+ + NADH + 3-oxoheptadecanoyl-coa  (mitochondrion)
   Genes: Hsd17b10 or Hadha or Hadh

551. acetyl-CoA C-acyltransferase (n-C17:0) (ACACT170m)
   CoA + 3-oxoheptadecanoyl-coa -> acetyl-coa + pentadecanoyl coenzyme a  (mitochondrion)
   Genes: Acaa2 or Hadhb

552. acyl-CoA dehydrogenase (n-C15:0) (HMR_3182)
   FAD + pentadecanoyl coenzyme a -> FADH2 + (2e)-pentadecenoyl coenzyme a  (mitochondrion)
   Genes: Acadm or Acadl or Acadvl or Acad9

553. 3-hydroxyacyl-CoA dehydratase (n-C15:0) (HMR_3183)
   h2o + (2e)-pentadecenoyl coenzyme a -> 3-hydroxypentadecanoyl coenzyme a  (mitochondrion)
   Genes: Hadha

554. 3-hydroxyacyl-CoA dehydrogenase (n-C15:0) (HMR_3184)
   NAD+ + 3-hydroxypentadecanoyl coenzyme a -> H+ + NADH + 3-oxoisopentadecanoyl-CoA(4-)  (mitochondrion)
   Genes: Hadha or Hadh

555. acetyl-CoA C-acyltransferase (n-C15:0) (ACACT150m)
   CoA + 3-oxoisopentadecanoyl-CoA(4-) -> acetyl-coa + tridecanoyl coenzyme a  (mitochondrion)
   Genes: Hadha or Hadhb or Acaa2

556. acyl-CoA dehydrogenase (n-C13:0) (ACOAD130m)
   FAD + tridecanoyl coenzyme a -> FADH2 + (2e)-tridecenoyl-coa  (mitochondrion)
   Genes: Acadm or Acadl or Acadvl or Acad9

557. 3-hydroxyacyl-CoA dehydratase (n-C13:0) (3HAD130m)
   h2o + (2e)-tridecenoyl-coa -> 3-hydroxytridecanoyl-coa  (mitochondrion)
   Genes: Hadha or Echs1

558. 3-hydroxyacyl-CoA dehydrogenase (n-C13:0) (3HDH130m)
   NAD+ + 3-hydroxytridecanoyl-coa -> H+ + NADH + 3-oxotridecanoyl-coa  (mitochondrion)
   Genes: Hsd17b10 or Hadha or Hadh

559. acetyl-CoA C-acyltransferase (n-C13:0) (ACACT130m)
   CoA + 3-oxotridecanoyl-coa -> acetyl-coa + undecanoyl coenzyme a  (mitochondrion)
   Genes: Hadha or Hadhb or Acaa2

560. acyl-CoA dehydrogenase (n-C11:0) (HMR_3190)
   FAD + undecanoyl coenzyme a -> FADH2 + (2e)-undecenoyl-coa  (mitochondrion)
   Genes: Acadm or Acadl or Acadvl or Acad9

561. 3-hydroxyacyl-CoA dehydratase (n-C11:0) (3HAD110m)
   h2o + (2e)-undecenoyl-coa -> 3-hydroxyundecanoyl-coa  (mitochondrion)
   Genes: Hadha or Echs1

562. 3-hydroxyacyl-CoA dehydrogenase (n-C11:0) (3HDH110m)
   NAD+ + 3-hydroxyundecanoyl-coa -> H+ + NADH + 3-oxoundecanoyl-coa  (mitochondrion)
   Genes: Hsd17b10 or Hadha or Hadh

563. acetyl-CoA C-acyltransferase (n-C11:0) (ACACT110m)
   CoA + 3-oxoundecanoyl-coa -> acetyl-coa + nonanoyl coenzyme a  (mitochondrion)
   Genes: Acaa2 or Hadhb

564. acyl-CoA dehydrogenase (n-C9:0) (HMR_3194)
   FAD + nonanoyl coenzyme a -> FADH2 + (2e)-nonenoyl-coa  (mitochondrion)
   Genes: Acadm or Acadl or Acadvl or Acad9

565. 3-hydroxyacyl-CoA dehydratase (n-C9:0) (3HAD90m)
   h2o + (2e)-nonenoyl-coa -> (3R)-hydroxynonanoyl-CoA  (mitochondrion)
   Genes: Hadha

566. 3-hydroxyacyl-CoA dehydrogenase (n-C9:0) (3HDH90m)
   NAD+ + (3R)-hydroxynonanoyl-CoA -> H+ + NADH + 3-oxononanoyl-coa  (mitochondrion)
   Genes: Hadha or Hadh

567. acetyl-CoA C-acyltransferase (n-C9:0) (ACACT90m)
   CoA + 3-oxononanoyl-coa -> acetyl-coa + heptanoyl coenzyme a  (mitochondrion)
   Genes: Acaa2 or Hadhb

568. acyl-CoA dehydrogenase (n-C7:0) (ACOAD70m)
   FAD + heptanoyl coenzyme a -> FADH2 + (2e)-heptenoyl-coa  (mitochondrion)
   Genes: Acadm or Acadl or Acadvl or Acad9

569. 3-hydroxyacyl-CoA dehydratase (n-C7:0) (3HAD70m)
   h2o + (2e)-heptenoyl-coa -> 3-hydroxyheptanoyl-coa  (mitochondrion)
   Genes: Hadha

570. 3-hydroxyacyl-CoA dehydrogenase (n-C7:0) (3HDH70m)
   NAD+ + 3-hydroxyheptanoyl-coa -> H+ + NADH + 3-oxoheptanoyl-coa  (mitochondrion)
   Genes: Hadha or Hadh

571. acetyl-CoA C-acyltransferase (n-C7:0) (ACACT70m)
   CoA + 3-oxoheptanoyl-coa -> acetyl-coa + pentanoyl coenzyme a  (mitochondrion)
   Genes: Acaa2 or Hadhb

572. acyl-CoA dehydrogenase (n-C5:0) (ACOAD50m)
   FAD + pentanoyl coenzyme a -> FADH2 + (2e)-pentenoyl-coa  (mitochondrion)
   Genes: Acadm or Acadl or Acadvl or Acad9

573. 3-hydroxyacyl-CoA dehydratase (n-C5:0) (3HAD50m)
   h2o + (2e)-pentenoyl-coa -> (S)-3-hydroxypentanoyl-CoA  (mitochondrion)
   Genes: Hadha

574. 3-hydroxyacyl-CoA dehydrogenase (n-C5:0) (3HDH50m)
   NAD+ + (S)-3-hydroxypentanoyl-CoA -> H+ + NADH + 3-oxopentanoyl-coa  (mitochondrion)
   Genes: Hadha or Hadh

575. acetyl-CoA C-acyltransferase (n-C5:0) (ACACT50m)
   CoA + 3-oxopentanoyl-coa -> acetyl-coa + propanoyl-coa  (mitochondrion)
   Genes: Acaa2 or Hadhb

576. Enoyl Coenzyme A Hydratase (HMR_3179)
   h2o + (2e)-heptadecenoyl-coa -> 3-hydroxyheptadecanoyl-coa  (mitochondrion)
   Genes: Hadha or Echs1

577. Beta oxidation of long chain fatty acid (odd chain) (FAOXC170150m)
   h2o + CoA + NAD+ + FAD + heptadecanoyl coa -> acetyl-coa + H+ + NADH + FADH2 + pentadecanoyl coenzyme a  (mitochondrion)
   Genes: (Acadl or Acadvl or Acad9) and Hadha and Hadhb

578. Dehydrogenation of Heptadecanoyl Coa (HPDECECOAm)
   FAD + heptadecanoyl coa -> FADH2 + trans-2-heptadecenoyl-CoA(4-)  (mitochondrion)
   Genes: Acadl

579. Hydrolysis of Heptadecenoyl Coa (HPDECEm)
   h2o + trans-2-heptadecenoyl-CoA(4-) -> CoA + H+ + trans-delta-2-heptadecanoic acid  (mitochondrion)
   Genes: LOC100753522 or Acot7 or LOC100761464 or Acot13

580. carnitine O-palmitoyltransferase (LGNCCPT1)
   l-carnitine + Lignoceroyl coenzyme A <-> CoA + Tetracosanoyl-carnitine  (cytosol)
   Genes: Cpt1c or Cpt1b or Cpt1a

581. transport into the mitochondria (carnitine) (LGNCCRNt)
   Tetracosanoyl-carnitine [cytosol] -> Tetracosanoyl-carnitine [mitochondrion]
   Genes: Slc25a20

582. transport into the mitochondria (carnitine) (LGNCCPT2)
   CoA + Tetracosanoyl-carnitine -> l-carnitine + Lignoceroyl coenzyme A  (mitochondrion)
   Genes: Cpt2

583. RE0579 (RE0579M)
   h2o + Lignoceroyl coenzyme A <-> CoA + H+ + lignocerate; tetracosanoic acid  (mitochondrion)
   Genes: LOC100772859 or Acot7

584. carnitine O-palmitoyltransferase (LNELDCCPT1)
   l-carnitine + 6Z,9Z-octadecadienoyl-CoA <-> CoA + linoelaidyl carnitine  (cytosol)
   Genes: Cpt1b or Cpt1a or Cpt1c

585. transport into the mitochondria (carnitine) (LNELDCCRNt)
   linoelaidyl carnitine [cytosol] -> linoelaidyl carnitine [mitochondrion]
   Genes: Slc25a20

586. carnitine transferase (LNELDCCPT2)
   CoA + linoelaidyl carnitine -> l-carnitine + 6Z,9Z-octadecadienoyl-CoA  (mitochondrion)
   Genes: Cpt2

587. acyl-CoA dehydrogenase (n-6,C18:2) (ACOAD182n6Em)
   FAD + 6Z,9Z-octadecadienoyl-CoA -> FADH2 + trans,trans,trans-2,9,12-octadecatrienoyl-coa  (mitochondrion)
   Genes: Acadm or Acadl or Acadvl or Acad9

588. 3-hydroxyacyl-CoA dehydratase (n-6,C18:2) (3HAD182n6Em)
   h2o + trans,trans,trans-2,9,12-octadecatrienoyl-coa -> (3S)-3-Hydroxylinoleoyl-CoA  (mitochondrion)
   Genes: Hadha

589. 3-hydroxyacyl-CoA dehydrogenase (n-6,C18:2) (3HDH182n6Em)
   NAD+ + (3S)-3-Hydroxylinoleoyl-CoA -> H+ + NADH + 3-oxo-(9E,12E)-octadecadienoyl-CoA  (mitochondrion)
   Genes: Hsd17b10 or Hadha or Hadh

590. acetyl-CoA C-acyltransferase (n-6,C18:2) (ACACT182n6Em)
   CoA + 3-oxo-(9E,12E)-octadecadienoyl-CoA -> acetyl-coa + trans7,10-hexadecadienoyl coenzyme a  (mitochondrion)
   Genes: Acaa2 or Hadhb

591. acyl-CoA dehydrogenase (n-6,C16:2) (ACOAD162n6em)
   FAD + trans7,10-hexadecadienoyl coenzyme a -> FADH2 + trans,trans,trans-2,7,10-hexadecatrienoyl-coa  (mitochondrion)
   Genes: Acadm or Acadl or Acadvl or Acad9

592. 3-hydroxyacyl-CoA dehydratase (n-6,C16:2) (3HAD162n6em)
   h2o + trans,trans,trans-2,7,10-hexadecatrienoyl-coa -> (S)-3-Hydroxy-7Z,10Z-Hexadecadienoyl-CoA  (mitochondrion)
   Genes: Hadha

593. 3-hydroxyacyl-CoA dehydrogenase (n-6,C16:2) (3HDH162n6em)
   NAD+ + (S)-3-Hydroxy-7Z,10Z-Hexadecadienoyl-CoA -> H+ + NADH + 3-Oxo-7Z,10Z-Hexadecadienoyl-CoA  (mitochondrion)
   Genes: Hsd17b10 or Hadha or Hadh

594. acetyl-CoA C-acyltransferase (n-6,C16:2) (ACACT162n6em)
   CoA + 3-Oxo-7Z,10Z-Hexadecadienoyl-CoA -> acetyl-coa + trans5,8tetradecadienoyl coenzyme a  (mitochondrion)
   Genes: Acaa2 or Hadhb

595. acyl-CoA dehydrogenase (n-6,C14:2) (ACOAD142n6em)
   FAD + trans5,8tetradecadienoyl coenzyme a -> FADH2 + trans,trans,trans-2,5,8-tetradecatrienoyl-coa  (mitochondrion)
   Genes: Acadm or Acadl or Acadvl or Acad9

596. 3-hydroxyacyl-CoA dehydratase (n-6,C14:2) (3HAD142n6em)
   h2o + trans,trans,trans-2,5,8-tetradecatrienoyl-coa -> (S)-3-hydroxy-(5E,8E)-tetradecadienoyl-CoA  (mitochondrion)
   Genes: Hadha

597. 3-hydroxyacyl-CoA dehydrogenase (n-6,C14:2) (3HDH142n6em)
   NAD+ + (S)-3-hydroxy-(5E,8E)-tetradecadienoyl-CoA -> H+ + NADH + (S)-3-hydroxy-(5E,8E)-tetradecadienoyl-CoA  (mitochondrion)
   Genes: Hsd17b10 or Hadha or Hadh

598. acetyl-CoA C-acyltransferase (n-6,C14:2) (ACACT142n6em)
   CoA + (S)-3-hydroxy-(5E,8E)-tetradecadienoyl-CoA -> acetyl-coa + trans 3,6 dodecadienoyl coenzyme a  (mitochondrion)
   Genes: Acaa2 or Hadhb

599. Dodecenoyl-CoA isomerase (n-6,C12:2) (FAOXTC122m)
   trans 3,6 dodecadienoyl coenzyme a <-> trans 2,6 dodecadienoyl coenzyme a  (mitochondrion)
   Genes: Eci1

600. 3-hydroxyacyl-CoA dehydratase (n-6,C12:1) (3HAD121n6em)
   h2o + trans 2,6 dodecadienoyl coenzyme a -> (3s)-3-hydroxydodec-cis-6-enoyl-coa  (mitochondrion)
   Genes: Hadha

601. Hydrolysis of Trans7, 10-Hexadecadienoylcoa to 7Z, 10Z-Hexadecadienoic Acid (THEXDDm)
   h2o + trans7,10-hexadecadienoyl coenzyme a -> CoA + H+ + 7z,10z-hexadecadienoic acid  (mitochondrion)
   Genes: Acot13

602. 3-hydroxyacyl-CoA dehydrogenase (n-6,C18:2) (RE0512M)
   NAD+ + (3S)-3-Hydroxylinoleoyl-CoA -> H+ + NADH + 3-oxolinoleoyl-coa; 3-oxo-(9z,12z)-9,12-octadecadienoyl coa  (mitochondrion)
   Genes: Hadha

603. acetyl-CoA C-acyltransferase (n-6,C18:2) (RE1531M)
   CoA + 3-oxolinoleoyl-coa; 3-oxo-(9z,12z)-9,12-octadecadienoyl coa -> acetyl-coa + cis,cis-palmito-7,10-dienoyl coenzyme a  (mitochondrion)
   Genes: Acaa2 or Hadhb

604. Beta oxidation of fatty acid (FAOXC162_7Z_10Zm)
   h2o + CoA + NAD+ + FAD + cis,cis-palmito-7,10-dienoyl coenzyme a -> acetyl-coa + H+ + NADH + FADH2 + cis,cis-myristo-5,8-dienoyl coenzyme a  (mitochondrion)
   Genes: (Acadvl or Acadl) and Hadha and Hadhb

605. acyl-CoA dehydrogenase (n-6,C16:2) (RE1517M)
   FAD + cis,cis-palmito-7,10-dienoyl coenzyme a -> FADH2 + trans,cis,cis-2,7,10-hexadecatrienoyl-coa  (mitochondrion)
   Genes: Acadl or Acadvl or Acad9

606. 3-hydroxyacyl-CoA dehydratase (n-6,C16:2) (RE1522M)
   h2o + trans,cis,cis-2,7,10-hexadecatrienoyl-coa <-> (3S)-3-Hydroxy-cis,cis-palmito-7,10-dienoyl-CoA  (mitochondrion)
   Genes: Hadha

607. 3-hydroxyacyl-CoA dehydrogenase (n-6,C16:2) (RE1525M)
   NAD+ + (3S)-3-Hydroxy-cis,cis-palmito-7,10-dienoyl-CoA -> H+ + NADH + 3-oxo-(7Z,10Z)-hexadecadienoyl-CoA  (mitochondrion)
   Genes: Hadha

608. acetyl-CoA C-acyltransferase (n-6,C16:2) (RE1532M)
   CoA + 3-oxo-(7Z,10Z)-hexadecadienoyl-CoA -> acetyl-coa + cis,cis-myristo-5,8-dienoyl coenzyme a  (mitochondrion)
   Genes: Acaa2 or Hadhb

609. 3-hydroxyacyl-CoA dehydratase (n-6,C18:2) (RE1523M)
   h2o + trans,cis,cis-2,9,12-octadecatrienoyl coenzyme a <-> (3S)-3-Hydroxylinoleoyl-CoA  (mitochondrion)
   Genes: Hadha

610. Enoyl Coenzyme A Hydratase (HMR_3409)
   8 h2o + 8 CoA + 8 NAD+ + 6 FAD + 6Z,9Z-octadecadienoyl-CoA -> 9 acetyl-coa + 8 H+ + 8 NADH + 6 FADH2  (mitochondrion)
   Genes: Hsd17b10 or Acadvl or Acadl or Acadm or Echs1 or Hadhb or Acaa2 or Acad9

611. Palmitoyl-CoA:L-carnitine O-palmitoyltransferase Fatty acid metabolism EC:2.3.1.21 (LNLCCPT1)
   l-carnitine + linoleic coenzyme a <-> CoA + linoleyl carnitine  (cytosol)
   Genes: Cpt1c or Cpt1b or Cpt1a

612. transport into the mitochondria (carnitine) (LNLCCRNt)
   linoleyl carnitine [cytosol] -> linoleyl carnitine [mitochondrion]
   Genes: Slc25a20

613. carnitine transferase (LNLCCPT2)
   CoA + linoleyl carnitine -> l-carnitine + linoleic coenzyme a  (mitochondrion)
   Genes: Cpt2

614. mitochondrial acyl-CoA thioesterase (C18:13) (ACOATE1813m)
   h2o + linoleic coenzyme a -> CoA + H+ + Linoleic Acid  (mitochondrion)
   Genes: Acot7 or Acot11 or Acot13 or Them4 or Them5

615. Long-Chain-Fatty-Acid- Coenzyme A Ligase (RE1514M)
   CoA + atp c10h12n5o13p3 + Linoleic Acid <-> amp c10h12n5o7p + diphosphate + linoleic coenzyme a  (mitochondrion)
   Genes: Acsl4 or Acsl3 or Acsl1 or Acsl5 or Acsl6

616. Beta oxidation of fatty acid (FAOXC182_9Z_12Zm)
   h2o + CoA + NAD+ + FAD + linoleic coenzyme a -> acetyl-coa + H+ + NADH + FADH2 + cis,cis-palmito-7,10-dienoyl coenzyme a  (mitochondrion)
   Genes: (Acadl or Acadvl) and Hadha and Hadhb

617. Fatty Acid Beta Oxidation (C18:2->C16:2), Mitochondrial (FAOXC182C162m)
   h2o + CoA + NAD+ + FAD + linoleic coenzyme a -> acetyl-coa + H+ + NADH + FADH2 + 7,10-hexadecadienoyl coenzyme a  (mitochondrion)
   Genes: (Acadl or Acadvl) and Hadha and Hadhb

618. Fatty Acid Beta Oxidation (C16:2->C14:2), Mitochondrial (FAOXC162C142m)
   h2o + CoA + NAD+ + FAD + 7,10-hexadecadienoyl coenzyme a -> acetyl-coa + H+ + NADH + FADH2 + cis,cis-myristo-5,8-dienoyl coenzyme a  (mitochondrion)
   Genes: Acadvl and Hadha and Hadhb

619. acyl-CoA dehydrogenase (n-6,C18:2) (RE1516M)
   FAD + linoleic coenzyme a -> FADH2 + trans,cis,cis-2,9,12-octadecatrienoyl coenzyme a  (mitochondrion)
   Genes: Acadl or Acadvl or Acad9

620. carnitine O-palmitoyltransferase (LNLNCACPT1)
   l-carnitine + (9Z,12Z,15Z-Octadecatrienoyl) coenzyme A <-> CoA + alpha-linolenyl carnitine  (cytosol)
   Genes: Cpt1c or Cpt1b or Cpt1a

621. transport into the mitochondria (carnitine) (LNLNCACRNt)
   alpha-linolenyl carnitine [cytosol] -> alpha-linolenyl carnitine [mitochondrion]
   Genes: Slc25a20

622. carnitine transferase (LNLNCACPT2)
   CoA + alpha-linolenyl carnitine -> l-carnitine + (9Z,12Z,15Z-Octadecatrienoyl) coenzyme A  (mitochondrion)
   Genes: Cpt2

623. 3-hydroxyacyl-CoA dehydratase (n-3,C18:3) (3HAD183n3m)
   h2o + (9Z,12Z,15Z-Octadecatrienoyl) coenzyme A <-> (S)-3-hyroxy-(9Z,12Z,15Z)-octadecatrienoyl-CoA  (mitochondrion)
   Genes: Hadha

624. 3-hydroxyacyl-CoA dehydrogenase (n-3,C18:3) (3HDH183n3m)
   NAD+ + (S)-3-hyroxy-(9Z,12Z,15Z)-octadecatrienoyl-CoA -> H+ + NADH + 3-oxo-(9Z,12Z,15Z)-octadecatrienoyl-CoA  (mitochondrion)
   Genes: Hadha

625. acetyl-CoA C-acyltransferase (n-3,C18:3) (ACACT183n3m)
   CoA + 3-oxo-(9Z,12Z,15Z)-octadecatrienoyl-CoA -> acetyl-coa + (7Z,10Z,13Z)-hexadecatrienoyl-CoA  (mitochondrion)
   Genes: Acaa2 or Hadhb

626. acyl-CoA dehydrogenase (n-3,C16:3) (ACOAD163n3m)
   FAD + (7Z,10Z,13Z)-hexadecatrienoyl-CoA -> FADH2 + 2,7,10,13-hexadecatetraenoyl coenzyme a  (mitochondrion)
   Genes: Acadl or Acadvl or Acad9

627. 3-hydroxyacyl-CoA dehydratase (n-3,C16:3) (3HAD163n3m)
   h2o + 2,7,10,13-hexadecatetraenoyl coenzyme a <-> (S)-3-hydroxy-(7Z,10Z,13Z)-hexadecatrienoyl-CoA  (mitochondrion)
   Genes: Hadha

628. 3-hydroxyacyl-CoA dehydrogenase (n-3,C16:3) (3HDH163n3m)
   NAD+ + (S)-3-hydroxy-(7Z,10Z,13Z)-hexadecatrienoyl-CoA -> H+ + NADH + 3-oxo-(7Z,10Z,13Z)-hexadecatrienoyl-CoA  (mitochondrion)
   Genes: Hadha

629. acetyl-CoA C-acyltransferase (n-3,C16:3) (ACACT163n3m)
   CoA + 3-oxo-(7Z,10Z,13Z)-hexadecatrienoyl-CoA -> acetyl-coa + cis,cis,cis-5,8,11-tetradecatrienoyl-coa  (mitochondrion)
   Genes: Acaa2 or Hadhb

630. acyl-CoA dehydrogenase (n-3,C14:3) (ACOAD143n3m)
   FAD + cis,cis,cis-5,8,11-tetradecatrienoyl-coa -> FADH2 + (2Z,5Z,8Z,11Z)-tetradecatetraenoyl-CoA  (mitochondrion)
   Genes: Acadm or Acadl

631. 3-hydroxyacyl-CoA dehydratase (n-3,C14:3) (3HAD143n3m)
   h2o + (2Z,5Z,8Z,11Z)-tetradecatetraenoyl-CoA <-> (S)-3-hydroxy-(5Z,8Z,11Z)-tetradecatrienoyl-CoA  (mitochondrion)
   Genes: Hadha

632. 3-hydroxyacyl-CoA dehydrogenase (n-3,C14:3) (3HDH143n3m)
   NAD+ + (S)-3-hydroxy-(5Z,8Z,11Z)-tetradecatrienoyl-CoA -> H+ + NADH + 3-oxo-(5Z,8Z,11Z)-tetradecatrienoyl-CoA  (mitochondrion)
   Genes: Hadha

633. acetyl-CoA C-acyltransferase (n-3,C14:3) (ACACT143n3m)
   CoA + 3-oxo-(5Z,8Z,11Z)-tetradecatrienoyl-CoA -> acetyl-coa + cis,cis,cis-3,6,9-dodecatrienoyl-coa  (mitochondrion)
   Genes: Acaa2 or Hadhb

634. Dodecenoyl-CoA isomerase (n-3,C12:3) (DDCI123n3m)
   (2e,6z,9z)-dodecatrienoyl-coa <-> cis,cis,cis-3,6,9-dodecatrienoyl-coa  (mitochondrion)
   Genes: Eci2 or Eci1

635. Hydrolysis of 7, 10, 13-Hexadecatrienoylcoa to 7, 10, 13-Hexadecatrienoic Acid (HEXDTRm)
   h2o + (7Z,10Z,13Z)-hexadecatrienoyl-CoA -> CoA + H+ + (z,z,z)-7,10,13-hexadecatrienoic acid  (mitochondrion)
   Genes: Acot7 or LOC100761464 or Acot13

636. Enoyl Coenzyme A Hydratase (HMR_3426)
   8 h2o + 8 CoA + 8 NAD+ + 5 FAD + (9Z,12Z,15Z-Octadecatrienoyl) coenzyme A -> 9 acetyl-coa + 8 H+ + 8 NADH + 5 FADH2  (mitochondrion)
   Genes: Hsd17b10 or Acadvl or Acadl or Acadm or Echs1 or Hadhb or Acaa2 or Acad9

637. carnitine O-palmitoyltransferase (LNLNCGCPT1)
   l-carnitine + gamma-linolenoyl-coa <-> CoA + gamma-linolenyl carnitine  (cytosol)
   Genes: Cpt1c or Cpt1b or Cpt1a

638. transport into the mitochondria (carnitine) (LNLNCGCRNt)
   gamma-linolenyl carnitine [cytosol] -> gamma-linolenyl carnitine [mitochondrion]
   Genes: Slc25a20

639. carnitine transferase (LNLNCGCPT2)
   CoA + gamma-linolenyl carnitine -> l-carnitine + gamma-linolenoyl-coa  (mitochondrion)
   Genes: Cpt2

640. carnitine O-palmitoyltransferase (NRVNCCPT1)
   l-carnitine + nervonyl coenzyme a <-> CoA + nervonyl carnitine; cis-15-tetracosenoyl carnitin 24:1 cis,  (cytosol)
   Genes: Cpt1c or Cpt1b or Cpt1a

641. transport into the mitochondria (carnitine) (NRVNCCRNt)
   nervonyl carnitine; cis-15-tetracosenoyl carnitin 24:1 cis, [cytosol] -> nervonyl carnitine; cis-15-tetracosenoyl carnitin 24:1 cis, [mitochondrion]
   Genes: Slc25a20

642. carnitine transferase (NRVNCCPT2)
   CoA + nervonyl carnitine; cis-15-tetracosenoyl carnitin 24:1 cis, -> l-carnitine + nervonyl coa; (z)-tetracos-15-enoyl coa  (mitochondrion)
   Genes: Cpt2

643. transport of 11-octadecenoyl carnitine into the mitochondrial matrix (OCD11COACPT1)
   l-carnitine + cis-vaccenoyl CoA <-> CoA + 11-octadecenoyl carnitine  (cytosol)
   Genes: Cpt1a or Cpt1b or Cpt1c

644. transport of 11-octadecenoyl carnitine into the mitochondrial matrix (OCD11CRNCACT)
   11-octadecenoyl carnitine [cytosol] <-> 11-octadecenoyl carnitine [mitochondrion]
   Genes: Slc25a20

645. transport of 11-octadecenoyl carnitine into the mitochondrial matrix (OCD11CRNCPT2)
   CoA + 11-octadecenoyl carnitine -> l-carnitine + cis-vaccenoyl CoA  (mitochondrion)
   Genes: Cpt2

646. carnitine fatty-acyl transferase (PTDCACRNCPT1)
   l-carnitine + pentadecanoyl coenzyme a <-> CoA + pendtadenoyl carnitine  (cytosol)
   Genes: Cpt1a or Cpt1b or Cpt1c

647. pentadecanoate transport into the mitochondria (PTDCACRNt)
   pendtadenoyl carnitine [cytosol] -> pendtadenoyl carnitine [mitochondrion]
   Genes: Slc25a20

648. pentadecanoate transport into the mitochondria (PTDCACRNCPT2)
   CoA + pendtadenoyl carnitine -> l-carnitine + pentadecanoyl coenzyme a  (mitochondrion)
   Genes: Cpt2

649. Malonylcoa->Malonylcarnitine (r0431)
   H+ + l-carnitine + malonyl coa c24h33n7o19p3s <-> CoA + Malonylcarnitine  (cytosol)
   Genes: Cpt1b or Cpt1a or Cpt1c or Cpt2

650. carnitine fatty-acyl transferase (RTOTAL2CRNCPT1)
   l-carnitine + rtotal2coa c <-> CoA + rtotal2crn  (cytosol)
   Genes: Cpt1c or Cpt1b or Cpt1a

651. R group transport into the mitochondria (RTOTAL2CRNt)
   rtotal2crn [cytosol] -> rtotal2crn [mitochondrion]
   Genes: Slc25a20

652. R group transport into the mitochondria (RTOTAL2CRNCPT2)
   CoA + rtotal2crn -> l-carnitine + rtotal2coa  (mitochondrion)
   Genes: Cpt2

653. carnitine fatty-acyl transferase (RTOTAL3CRNCPT1)
   l-carnitine + rtotal3coa c <-> CoA + rtotal3crn c  (cytosol)
   Genes: Cpt1c or Cpt1b or Cpt1a

654. R group transport into the mitochondria (RTOTAL3CRNt)
   rtotal3crn c [cytosol] -> rtotal3crn c [mitochondrion]
   Genes: Slc25a20

655. R group transport into the mitochondria (RTOTAL3CRNCPT2)
   CoA + rtotal3crn c -> l-carnitine + rtotal3coa c  (mitochondrion)
   Genes: Cpt2

656. carnitine fatty-acyl transferase (RTOTALCRNCPT1)
   rtotalcoa c + l-carnitine <-> CoA + rtotalcrn  (cytosol)
   Genes: Cpt1c or Cpt1b or Cpt1a

657. R group transport into the mitochondria (RTOTALCRNt)
   rtotalcrn [cytosol] -> rtotalcrn [mitochondrion]
   Genes: Slc25a20

658. R group transport into the mitochondria (RTOTALCRNCPT2)
   CoA + rtotalcrn -> l-carnitine + rtotalcoa  (mitochondrion)
   Genes: Cpt2

659. carnitine O-palmitoyltransferase (STRDNCCPT1)
   l-carnitine + stearidonyl coenzyme a <-> CoA + stearidonyl carnitine  (cytosol)
   Genes: Cpt1c or Cpt1b or Cpt1a

660. transport into the mitochondria (carnitine) (STRDNCCRNt)
   stearidonyl carnitine [cytosol] -> stearidonyl carnitine [mitochondrion]
   Genes: Slc25a20

661. carnitine transferase (STRDNCCPT2)
   CoA + stearidonyl carnitine -> l-carnitine + stearidonyl coenzyme a  (mitochondrion)
   Genes: Cpt2

662. carnitine O-palmitoyltransferase (TETPENT3CPT1)
   l-carnitine + tetracosapentaenoyl coenzyme a, n-3 <-> CoA + tetracosapentaenoyl carnitine 3  (cytosol)
   Genes: Cpt1c or Cpt1b or Cpt1a

663. transport into the mitochondria (carnitine) (TETPENT3CRNt)
   tetracosapentaenoyl carnitine 3 [cytosol] -> tetracosapentaenoyl carnitine 3 [mitochondrion]
   Genes: Slc25a20

664. carnitine transferase (TETPENT3CPT2)
   CoA + tetracosapentaenoyl carnitine 3 -> l-carnitine + tetracosapentaenoyl coenzyme a, n-3  (mitochondrion)
   Genes: Cpt2

665. carnitine O-palmitoyltransferase (TETPENT6CPT1)
   l-carnitine + tetracosapentaenoyl coenzyme a, n-6 <-> CoA + tetracosapentaenoyl carnitine 6  (cytosol)
   Genes: Cpt1c or Cpt1b or Cpt1a

666. transport into the mitochondria (carnitine) (TETPENT6CRNt)
   tetracosapentaenoyl carnitine 6 [cytosol] -> tetracosapentaenoyl carnitine 6 [mitochondrion]
   Genes: Slc25a20

667. carnitine transferase (TETPENT6CPT2)
   CoA + tetracosapentaenoyl carnitine 6 -> l-carnitine + tetracosapentaenoyl coenzyme a, n-6  (mitochondrion)
   Genes: Cpt2

668. acyl-CoA dehydrogenase (n-6,C24:5) (ACOAD245n6m)
   FAD + tetracosapentaenoyl coenzyme a, n-6 -> FADH2 + (6Z,9Z,12Z,15Z)-tetracosahexaenoyl-CoA  (mitochondrion)
   Genes: Acadvl

669. 3-hydroxyacyl-CoA dehydratase (n-6,C24:5) (3HAD245n6m)
   h2o + (6Z,9Z,12Z,15Z)-tetracosahexaenoyl-CoA <-> (S)-3-hydroxy-(6Z,9Z,12Z,15Z,18Z)-tetracosapentaenoyl-CoA  (mitochondrion)
   Genes: Hadha

670. 3-hydroxyacyl-CoA dehydrogenase (n-6,C24:5) (3HDH245n6m)
   NAD+ + (S)-3-hydroxy-(6Z,9Z,12Z,15Z,18Z)-tetracosapentaenoyl-CoA -> H+ + NADH + (6Z,9Z,12Z,15Z,18Z)-3-oxotetracosapentaenoyl-CoA(4-)  (mitochondrion)
   Genes: Hadha

671. acetyl-CoA C-acyltransferase (n-6,C24:5) (ACACT245n6m)
   CoA + (6Z,9Z,12Z,15Z,18Z)-3-oxotetracosapentaenoyl-CoA(4-) -> acetyl-coa + docosa-4,7,10,13,16-pentaenoyl coenzyme a  (mitochondrion)
   Genes: Acaa2 or Hadhb

672. carnitine O-palmitoyltransferase (TETTET6CPT1)
   l-carnitine + tetracosatetraenoyl coenzyme a <-> CoA + tetracosatetraenoyl carnitine  (cytosol)
   Genes: Cpt1c or Cpt1b or Cpt1a

673. transport into the mitochondria (carnitine) (TETTET6CRNt)
   tetracosatetraenoyl carnitine [cytosol] -> tetracosatetraenoyl carnitine [mitochondrion]
   Genes: Slc25a20

674. carnitine transferase (TETTET6CPT2)
   CoA + tetracosatetraenoyl carnitine -> l-carnitine + tetracosatetraenoyl coenzyme a  (mitochondrion)
   Genes: Cpt2

675. acyl-CoA dehydrogenase (n-6,C24:4) (ACOAD244n6m)
   FAD + tetracosatetraenoyl coenzyme a -> FADH2 + 2-trans-9,12,15,18-all-cis-tetracosapentaenoyl-coa  (mitochondrion)
   Genes: Acadvl

676. 3-hydroxyacyl-CoA dehydratase (n-6,C24:4) (3HAD244n6m)
   h2o + 2-trans-9,12,15,18-all-cis-tetracosapentaenoyl-coa <-> 3(s)-hydroxy-tetracosa-12,15,18,21-all-cis-tetraenoyl-coa  (mitochondrion)
   Genes: Hadha

677. 3-hydroxyacyl-CoA dehydrogenase (n-6,C24:4) (3HDH244n6m)
   NAD+ + 3(s)-hydroxy-tetracosa-12,15,18,21-all-cis-tetraenoyl-coa -> H+ + NADH + 3-oxo-tetracosa-9,12,15,18-all-cis-tetraenoyl-coa  (mitochondrion)
   Genes: Hadha

678. acetyl-CoA C-acyltransferase (n-6,C24:4) (ACACT244n6m)
   CoA + 3-oxo-tetracosa-9,12,15,18-all-cis-tetraenoyl-coa -> acetyl-coa + adrenyl coenzyme a  (mitochondrion)
   Genes: Acaa2 or Hadhb

679. carnitine O-palmitoyltransferase (TMNDNCCPT1)
   l-carnitine + timnodonyl coenzyme a <-> CoA + O-timnodonyl-L-carnitine  (cytosol)
   Genes: Cpt1b or Cpt1a or Cpt1c or Cpt2

680. transport into the mitochondria (carnitine) (TMNDNCCRNt)
   O-timnodonyl-L-carnitine [cytosol] -> O-timnodonyl-L-carnitine [mitochondrion]
   Genes: Slc25a20

681. carnitine transferase (TMNDNCCPT2)
   CoA + O-timnodonyl-L-carnitine -> l-carnitine + timnodonyl coenzyme a  (mitochondrion)
   Genes: Cpt2

682. acyl-CoA thioesterase (C18:32) (HMR_0350)
   h2o + (9Z,12Z,15Z-Octadecatrienoyl) coenzyme A -> H+ + CoA + alpha-linolenic acid, c18:3, n-3  (cytosol)
   Genes: Acot7 or Acot11 or Acot13 or LOC100773433

683. fatty-acid--CoA ligase (FACOAL1832), EC 6.2.1.3
   atp c10h12n5o13p3 + CoA + alpha-linolenic acid, c18:3, n-3 -> amp c10h12n5o7p + diphosphate + (9Z,12Z,15Z-Octadecatrienoyl) coenzyme A  (cytosol)
   Genes: Acsl1 or Acsl3 or Acsbg1 or Acsl4 or Acsl6 or LOC100772169 or Acsbg2 or Acsl5 or LOC100773414 or Slc27a3

684. HMR 2472 (HMR_2472)
   H+ + o2 + NADPH + (9Z,12Z,15Z-Octadecatrienoyl) coenzyme A -> 2 h2o + NADP+ + stearidonyl coenzyme a  (cytosol)
   Genes: Fads2 or Fads1 or Fads3

685. fatty-acid--CoA ligase (FACOAL184)
   atp c10h12n5o13p3 + CoA + stearidonic acid c18:4, n-3 <-> amp c10h12n5o7p + diphosphate + stearidonyl coenzyme a  (cytosol)
   Genes: Acsl1 or Acsl3 or Acsbg1 or Acsl4 or Acsl6 or LOC100772169 or Acsbg2 or Acsl5 or LOC100773414 or Slc27a3

686. acyl-CoA thioesterase (C18:4) (HMR_0354)
   h2o + stearidonyl coenzyme a -> H+ + CoA + stearidonic acid c18:4, n-3  (cytosol)
   Genes: Acot7 or Acot11 or Acot13 or LOC100773433

687. Long-Chain-Fatty-Acid---Coa Ligase (r1254)
   atp c10h12n5o13p3 + 8 H+ + CoA + stearidonic acid c18:4, n-3 -> amp c10h12n5o7p + diphosphate + stearoyl-coa (n-c18:0coa)  (cytosol)
   Genes: Slc27a1 or Slc27a4 or Acsl4 or Acsl3 or Acsbg2 or Slc27a2 or Acsl1 or Acsl6 or Acsl5 or Acsbg1 or Slc27a3

688. Stearoyl Coenzyme A 9-Desaturase (HMR_2296)
   H+ + o2 + NADPH + stearoyl-coa (n-c18:0coa) -> 2 h2o + NADP+ + (7Z)-octadecenoyl-CoA  (cytosol)
   Genes: LOC100750890 or Scd5

689. Palmitoyl Coenzyme A Hydrolase (HMR_0272)
   h2o + (7Z)-octadecenoyl-CoA -> H+ + CoA + 7z-octadecenoic acid  (cytosol)
   Genes: LOC100753222 or LOC100753824 or Acot7 or Baat or LOC100756541 or Them5 or Them4 or LOC100772859 or LOC100773433 or LOC118238884

690. Long-Chain-Fatty-Acid Coenzyme A Ligase (HMR_0271)
   atp c10h12n5o13p3 + CoA + 7z-octadecenoic acid <-> amp c10h12n5o7p + diphosphate + 13z-octadecenoyl coenzyme a  (cytosol)
   Genes: Acsl4 or Acsbg1 or Acsl3 or Acsbg2 or Slc27a2 or Acsl1 or Acsl6 or Acsl5

691. Long-Chain-Fatty-Acid Coenzyme A Ligase (HMR_0255)
   atp c10h12n5o13p3 + CoA + 13z-octadecenoic acid <-> amp c10h12n5o7p + diphosphate + 13z-octadecenoyl coenzyme a  (cytosol)
   Genes: Acsl4 or Acsbg1 or Acsl3 or Acsbg2 or Slc27a2 or Acsl1 or Acsl6 or Acsl5

692. Palmitoyl Coenzyme A Hydrolase (HMR_0256)
   h2o + 13z-octadecenoyl coenzyme a -> H+ + CoA + 13z-octadecenoic acid  (cytosol)
   Genes: LOC100753222 or LOC100753824 or Acot7 or Baat or LOC100756541 or Them5 or Them4 or LOC100772859 or LOC100773433 or LOC118238884

693. Very-Long-Chain 3-Oxoacyl Coenzyme A Synthase (HMR_2347)
   H+ + malonyl coa c24h33n7o19p3s + (7Z)-octadecenoyl-CoA -> co2 + CoA + (9Z)-3-oxoicosenoyl-CoA(4-)  (cytosol)
   Genes: Elovl5 or Elovl1 or Elovl4 or Elovl3 or Elovl7 or LOC100763438 or Elovl2

694. Very-Long-Chain 3-Oxoacyl Coenzyme A Reductase (HMR_2348)
   H+ + NADPH + (9Z)-3-oxoicosenoyl-CoA(4-) -> NADP+ + 3(s)-hydroxy-9-cis-eicosenoyl coenzyme a  (cytosol)
   Genes: Hsd17b12

695. Very-Long-Chain (3R)-3-Hydroxyacyl Coenzyme A Dehydratase (HMR_2349)
   3(s)-hydroxy-9-cis-eicosenoyl coenzyme a -> h2o + trans,cis-2,9-eicosadienoyl coenzyme a  (cytosol)
   Genes: Hacd3 or Higd2a or Hacd1 or Hacd4 or Hacd2

696. Very-Long-Chain Enoyl Coenzyme A Reductase (HMR_2350)
   H+ + NADPH + trans,cis-2,9-eicosadienoyl coenzyme a -> NADP+ + 9z-eicosenoyl coenzyme a  (cytosol)
   Genes: Tecr or Tecrl

697. Long-Chain-Fatty-Acid Coenzyme A Ligase (HMR_0297)
   atp c10h12n5o13p3 + CoA + 9z-eicosenoic acid <-> amp c10h12n5o7p + diphosphate + 9z-eicosenoyl coenzyme a  (cytosol)
   Genes: Acsl4 or Acsbg1 or Acsl3 or Acsbg2 or Slc27a2 or Acsl1 or Acsl6 or Acsl5

698. Palmitoyl Coenzyme A Hydrolase (HMR_0298)
   h2o + 9z-eicosenoyl coenzyme a -> H+ + CoA + 9z-eicosenoic acid  (cytosol)
   Genes: LOC100753222 or LOC100753824 or Acot7 or Baat or LOC100756541 or Them5 or Them4 or LOC100772859 or LOC100773433 or LOC118238884

699. Very-Long-Chain 3-Oxoacyl Coenzyme A Synthase (HMR_2353)
   H+ + malonyl coa c24h33n7o19p3s + 9z-eicosenoyl coenzyme a -> co2 + CoA + 3-oxo-11cis-docosenoyl coenzyme a  (cytosol)
   Genes: Elovl5 or Elovl1 or Elovl4 or Elovl3 or Elovl7 or LOC100763438 or Elovl2

700. Very-Long-Chain 3-Oxoacyl Coenzyme A Reductase (HMR_2354)
   H+ + NADPH + 3-oxo-11cis-docosenoyl coenzyme a -> NADP+ + 3(s)-hydroxy-11cis-docosenoyl coenzyme a  (cytosol)
   Genes: Hsd17b12

701. Very-Long-Chain (3R)-3-Hydroxyacyl Coenzyme A Dehydratase (HMR_2355)
   3(s)-hydroxy-11cis-docosenoyl coenzyme a -> h2o + trans,cis-2,11-docosadienoyl coenzyme a  (cytosol)
   Genes: Hacd3 or Higd2a or Hacd1 or Hacd4 or Hacd2

702. Very-Long-Chain Enoyl Coenzyme A Reductase (HMR_2356)
   H+ + NADPH + trans,cis-2,11-docosadienoyl coenzyme a -> NADP+ + 11z-docosenoyl coenzyme a  (cytosol)
   Genes: Tecr or Tecrl

703. Long-Chain-Fatty-Acid Coenzyme A Ligase (HMR_0323)
   atp c10h12n5o13p3 + CoA + 11z-docosenoic acid <-> amp c10h12n5o7p + diphosphate + 11z-docosenoyl coenzyme a  (cytosol)
   Genes: Acsl4 or Acsbg1 or Acsl3 or Acsbg2 or Slc27a2 or Acsl1 or Acsl6 or Acsl5

704. Palmitoyl Coenzyme A Hydrolase (HMR_0324)
   h2o + 11z-docosenoyl coenzyme a -> H+ + CoA + 11z-docosenoic acid  (cytosol)
   Genes: LOC100753222 or LOC100753824 or Acot7 or Baat or LOC100756541 or Them5 or Them4 or LOC100772859 or LOC100773433 or LOC118238884

705. acyl-CoA thioesterase (C18:0) (RE0344C)
   h2o + stearoyl-coa (n-c18:0coa) -> H+ + CoA + octadecanoate (n-c18:0)  (cytosol)
   Genes: Acot7 or Acot11 or Acot13 or LOC100773433

706. C180 fatty acid activation (FACOAL180i)
   atp c10h12n5o13p3 + CoA + octadecanoate (n-c18:0) -> amp c10h12n5o7p + diphosphate + stearoyl-coa (n-c18:0coa)  (cytosol)
   Genes: Acsl1 or Acsl3 or Acsbg1 or Acsl4 or Acsl6 or LOC100772169 or Acsbg2 or Acsl5 or LOC100773414 or Slc27a3

707. RE0565 (RE0565C), EC 2.3.1.199
   H+ + stearoyl-coa (n-c18:0coa) + malonyl coa c24h33n7o19p3s -> co2 + CoA + 3-oxoicosanoyl-coa(4-)  (cytosol)
   Genes: Elovl4 or LOC100763438 or Elovl5 or Elovl2

708. RE0566 (RE0566C)
   H+ + NADPH + 3-oxoicosanoyl-coa(4-) <-> NADP+ + 3-hydroxyeicosanoyl-coa (4-)  (cytosol)

709. RE0567 (RE0567C)
   3-hydroxyeicosanoyl-coa (4-) <-> h2o + trans-2-icosenoyl-CoA(4-)  (cytosol)

710. RE0568 (RE0568C)
   H+ + NADPH + trans-2-icosenoyl-CoA(4-) <-> NADP+ + arachidyl coenzyme a  (cytosol)
   Genes: Rpl14

711. RE0569 (RE0569C)
   H+ + arachidyl coenzyme a + malonyl coa c24h33n7o19p3s -> co2 + CoA + 3-oxodocosanoyl-coa(4-)  (cytosol)
   Genes: Elovl4 or LOC100763438 or Elovl5 or Elovl2

712. RE0570 (RE0570C), EC 1.1.1.330
   H+ + NADPH + 3-oxodocosanoyl-coa(4-) <-> NADP+ + 3-hydroxydocosanoyl-coa (4-)  (cytosol)

713. RE0571 (RE0571C), EC 4.2.1.134
   3-hydroxydocosanoyl-coa (4-) <-> h2o + (2e)-docosenoyl coenzyme a  (cytosol)

714. Very-Long-Chain Enoyl Coenzyme A Reductase (HMR_2210)
   H+ + NADPH + (2e)-docosenoyl coenzyme a -> NADP+ + docosanoyl coenzyme a  (cytosol)
   Genes: Tecr or Tecrl

715. Very-Long-Chain 3-Oxoacyl Coenzyme A Synthase (HMR_2211)
   H+ + malonyl coa c24h33n7o19p3s + docosanoyl coenzyme a -> co2 + CoA + 3-oxotetracosanoyl-coa  (cytosol)
   Genes: Elovl5 or Elovl1 or Elovl4 or Elovl3 or Elovl7 or LOC100763438 or Elovl2

716. RE0574 (RE0574C), EC 1.1.1.330
   H+ + NADPH + 3-oxotetracosanoyl-coa <-> NADP+ + 3-hydroxytetracosanoyl-coa  (cytosol)

717. RE0575 (RE0575C)
   3-hydroxytetracosanoyl-coa <-> h2o + (2e)-tetracosenoyl-coa  (cytosol)

718. RE0576 (RE0576C)
   H+ + NADPH + (2e)-tetracosenoyl-coa <-> NADP+ + Lignoceroyl coenzyme A  (cytosol)

719. Very-Long-Chain 3-Oxoacyl Coenzyme A Synthase (HMR_2215)
   H+ + Lignoceroyl coenzyme A + malonyl coa c24h33n7o19p3s -> co2 + CoA + 3-oxohexacosyl coenzyme a  (cytosol)
   Genes: Elovl5 or Elovl1 or Elovl4 or Elovl3 or Elovl7 or LOC100763438 or Elovl2

720. Very-Long-Chain 3-Oxoacyl Coenzyme A Reductase (HMR_2217)
   H+ + NADPH + 3-oxohexacosyl coenzyme a -> NADP+ + 3-hydroxyhexacosanoyl coenzyme a  (cytosol)
   Genes: Hsd17b12

721. Very-Long-Chain (3R)-3-Hydroxyacyl Coenzyme A Dehydratase (HMR_2218)
   3-hydroxyhexacosanoyl coenzyme a -> h2o + (2e)-hexacosenoyl coenzyme a  (cytosol)
   Genes: Hacd3 or Higd2a or Hacd1 or Hacd4 or Hacd2

722. Very-Long-Chain Enoyl Coenzyme A Reductase (HMR_2219)
   H+ + NADPH + (2e)-hexacosenoyl coenzyme a -> NADP+ + hexacosanoyl coa n c260coa c47h82n7o17p3s  (cytosol)
   Genes: Tecr or Tecrl

723. fatty-acid--CoA ligase (n-C26:0) (FACOAL260)
   atp c10h12n5o13p3 + CoA + Hexacosanoic acid <-> amp c10h12n5o7p + diphosphate + hexacosanoyl coa n c260coa c47h82n7o17p3s  (cytosol)
   Genes: Slc27a5

724. Palmitoyl Coenzyme A Hydrolase (HMR_0342)
   h2o + hexacosanoyl coa n c260coa c47h82n7o17p3s -> H+ + CoA + Hexacosanoic acid  (cytosol)
   Genes: LOC100753222 or LOC100753824 or Acot7 or Baat or LOC100756541 or Them5 or Them4 or LOC100772859 or LOC100773433 or LOC118238884

725. acyl-CoA thioesterase (C24:0) (RE0579C)
   h2o + Lignoceroyl coenzyme A -> H+ + CoA + lignoceric acid  (cytosol)
   Genes: Acot7 or Acot11 or Acot13 or LOC100773433 or Acot6